Cardiolipin Biosynthesis CL(i-12:0/14:0/18:0/a-25:0) (SMP0675768)

Organism: Rattus norvegicus
Category: Metabolite Pathway / Metabolic
Propagated by homology from SMP0230992

Description
Cardiolipin (CL) is an important component of the inner mitochondrial membrane where it constitutes about 20% of the total lipid composition. It is essential for the optimal function of numerous enzymes that are involved in mitochondrial energy metabolism (Wikipedia). Cardiolipin biosynthesis occurs mainly in the mitochondria, but there also exists an alternative synthesis route for CDP-diacylglycerol that takes place in the endoplasmic reticulum. This second route may supplement this pathway. All membrane-localized enzymes are coloured dark green in the image. First, dihydroxyacetone phosphate (or glycerone phosphate) from glycolysis is used by the cytosolic enzyme glycerol-3-phosphate dehydrogenase [NAD(+)] to synthesize sn-glycerol 3-phosphate. Second, the mitochondrial outer membrane enzyme glycerol-3-phosphate acyltransferase esterifies an acyl-group to the sn-1 position of sn-glycerol 3-phosphate to form 1-acyl-sn-glycerol 3-phosphate (lysophosphatidic acid or LPA). Third, the enzyme 1-acyl-sn-glycerol-3-phosphate acyltransferase converts LPA into phosphatidic acid (PA or 1,2-diacyl-sn-glycerol 3-phosphate) by esterifying an acyl-group to the sn-2 position of the glycerol backbone. PA is then transferred to the inner mitochondrial membrane to continue cardiolipin synthesis. Fourth, magnesium-dependent phosphatidate cytidylyltransferase catalyzes the conversion of PA into CDP-diacylglycerol. Fifth, CDP-diacylglycerol--glycerol-3-phosphate 3-phosphatidyltransferase synthesizes phosphatidylglycerophosphate (PGP). Sixth, phosphatidylglycerophosphatase and protein-tyrosine phosphatase dephosphorylates PGP to form phosphatidylglycerol (PG). Last, cardiolipin synthase catalyzes the synthesis of cardiolipin by transferring a phosphatidyl group from a second CDP-diacylglycerol to PG. It requires a divalent metal cation cofactor.

References
PMID 15057822, PMID 22673903, PMID 15489334, PMID 15632090